A KEGG organism pathway
Organism: Pseudomonas aeruginosa c7447m (Prokaryotes > Bacteria > other Gammaproteobacteria > Pseudomonas)
Projected from a reference pathway through KEGG orthologs, so not all of it need apply to this organism.

Genes:
  secY (M802_4373): preprotein translocase, SecY subunit [K03076]
  secD (M802_3944): export membrane protein SecD [K03072]
  secF (M802_3943): export membrane protein SecF [K03074]
  yajC (M802_3945): preprotein translocase, YajC subunit [K03210]
  yidC (M802_5753): membrane protein insertase [K03217]
  secA (M802_4546): preprotein translocase, SecA subunit [K03070; EC 7.4.2.8]
  secB (M802_5299): protein-export chaperone SecB [K03071]
  ffh (M802_3867): signal recognition particle protein [K03106; EC 3.6.5.4]
  ftsY (M802_382): signal recognition particle-docking protein FtsY [K03110]
  tatA (M802_5239): twin arginine-targeting translocase, TatA/E family protein [K03116]
  tatB (M802_5240): twin arginine-targeting protein translocase TatB [K03117]
  tatC (M802_5241): twin arginine-targeting protein translocase TatC [K03118]
  lepB (M802_1340): signal peptidase I [K03100; EC 3.4.21.89]
  lepB (M802_791): signal peptidase I [K03100; EC 3.4.21.89]
  lspA (M802_4707): signal peptidase II [K03101; EC 3.4.23.36]

This pathway is Protein export - Pseudomonas aeruginosa c7447m.
KEGG pathway paec03060
Class: Genetic Information Processing > Folding, sorting and degradation

The protein export is the active transport of proteins from the cytoplasm to the exterior of the cell, or to the periplasmic compartment in Gram-negative bacteria. The sec dependent pathway is the general protein export system that transports newly synthesized proteins into or across the cell membrane. The translocation channel is formed from a conserved trimeric membrane protein complex, called the Sec61/SecY complex. The twin-arginine translocation (Tat) pathway is another protein transport system that transports folded proteins in bacteria, archaea, and chloroplasts. Many Tat systems comprise three functionally different membrane proteins, TatA, TatB, and TatC, but TatA and TatE seem to have overlapping functions, with TatA having by far the more important role.
